Transport, extracellular in Homo sapiens (part 73 of 94)
Subsystem of Male whole body metabolic reconstruction, Harvetta. (Digital-Metabolic-Twin-Centre/gpuGEM), a genome-scale metabolic model of Homo sapiens. It holds 17797 reactions and 281 genes.

- H2O [cytosol] + ATP [cytosol] + 12(S)-HPETE [cytosol] → Hydrogen Ion [cytosol] + ADP [cytosol] + Phosphate [cytosol] + 12(S)-HPETE [extracellular space]. "Transport of 12-Hydroperoxyeicosa-5, 8, 10, 14-Tetraenoate, by FATP", no gene assigned.
- 7-Dehydrocholesterol [cytosol] ⇌ 7-Dehydrocholesterol [extracellular space]. "Transport of Cholesta-5, 7-Dien-3Beta-Ol, Diffusion", no gene assigned.
- Adipic acid [cytosol] ⇌ Adipic acid [extracellular space]. "Transport of Adipic Acid, Diffusion", no gene assigned. MetaNetX MNXR95474.
- Sodium [cytosol] + Biliverdin [cytosol] ⇌ Sodium [extracellular space] + Biliverdin [extracellular space]. Transport of Biliverdin, no gene assigned.
- Androsterone Sulfate [cytosol] ⇌ Androsterone Sulfate [extracellular space]. Transport of Androsterone Sulfate, no gene assigned.
- Formiminoglutamic acid [cytosol] ⇌ Formiminoglutamic acid [extracellular space]. Transport of N-Formimidoyl-L-Glutamate, no gene assigned.
- Glyceric acid [cytosol] ⇌ Glyceric acid [extracellular space]. "Transport of D-Glycerate, Diffusion", no gene assigned.
- Homogentisic acid [cytosol] ⇌ Homogentisic acid [extracellular space]. Transport of Homogentisate, no gene assigned.
- Hexanoyl-CoA [cytosol] ⇌ Hexanoyl-CoA [extracellular space]. "Transport of Hexanoate, Cytosol", no gene assigned.
- Indoleacetic acid [cytosol] ⇌ Indoleacetic acid [extracellular space]. Transport of Indole-3-Acetate, no gene assigned.
- Lathosterol [cytosol] ⇌ Lathosterol [extracellular space]. "Transport of Lathosterol, Diffusion", no gene assigned.
- Mevalonic acid [cytosol] ⇌ Mevalonic acid [extracellular space]. Transport of (R)-Mevalonate, no gene assigned.
- Phenylacetic acid [cytosol] ⇌ Phenylacetic acid [extracellular space]. Transport of Phenylacetate by Diffusion, no gene assigned.
- H2O [cytosol] + ATP [cytosol] + Estriol [cytosol] → Hydrogen Ion [cytosol] + ADP [cytosol] + Phosphate [cytosol] + Estriol [extracellular space]. Transport of Estriol, no gene assigned.
- Trehalose [extracellular space] ⇌ Trehalose [cytosol]. "Transport of Trehalose, Reversible", no gene assigned.
- Maltotetraose [extracellular space] ⇌ Maltotetraose [cytosol]. "Transport of Maltotetraose, Reversible", no gene assigned.
- 1-Methylnicotinamide [extracellular space] ⇌ 1-Methylnicotinamide [cytosol]. Transport of 1-Methylnicotinamide, no gene assigned.
- Leucylleucine [cytosol] ⇌ Leucylleucine [extracellular space]. "Transport of Leucylleucine, Reversible", no gene assigned.
- Tetrahydrobiopterin [cytosol] ⇌ Tetrahydrobiopterin [extracellular space]. "Transport of 5,6,7,8-Tetrahydrobiopterin", no gene assigned.
- L-Palmitoylcarnitine [extracellular space] ⇌ L-Palmitoylcarnitine [cytosol]. Transport of L-Palmitoylcarnitine, no gene assigned.
- Hexanoate (N-C6:0) [cytosol] ⇌ Hexanoate (N-C6:0) [extracellular space]. "Transport of Hexanoate (N-C6:0), Extracellular", no gene assigned.
- L-Homocystine [cytosol] ⇌ L-Homocystine [extracellular space]. Transport of Homocystine, no gene assigned.
- 2 H2O [cytosol] + 2 ATP [cytosol] + 3 3-Methoxytyramine [cytosol] → 2 Hydrogen Ion [cytosol] + 2 ADP [cytosol] + 2 Phosphate [cytosol] + 3 3-Methoxytyramine [extracellular space]. 3-Methoxytyramine Secretion via Secretory Vesicle (ATP Driven), no gene assigned. MetaNetX MNXR94930.
- F1Alpha [extracellular space] ⇌ F1Alpha [compartment l]. "Transport of F1Alpha, Lysosomal", no gene assigned.
- "Phosphorylase-Limit Dextrin (Glycogenin-1,6{4[1,4-Glc], 4[1,4-Glc]})" [cytosol] ⇌ "Phosphorylase-Limit Dextrin (Glycogenin-1,6{4[1,4-Glc], 4[1,4-Glc]})" [extracellular space]. Transport of Phosphorylase-Limit Dextrin, no gene assigned.
- Sodium [cytosol] + "3a,7a,12a-Trihydroxy-5b-cholestanoic acid" [cytosol] ⇌ Sodium [extracellular space] + "3a,7a,12a-Trihydroxy-5b-cholestanoic acid" [extracellular space]. "Transport of 3Alpha, 7Alpha, 12Alpha-Trihydroxy-5Beta-Cholestanoate, Sodium Symport", no gene assigned.
- CO2 [extracellular space] ⇌ CO2 [cytosol]. CO2 Transporter via Diffusion, no gene assigned. MetaNetX MNXR96810.
- Oxygen [extracellular space] ⇌ Oxygen [cytosol]. O2 Transport (Diffusion), no gene assigned. MetaNetX MNXR102090.
- Ammonia [extracellular space] ⇌ Ammonia [cytosol]. Transport of Ammonium ion (EC 3.2.1.18), no gene assigned. MetaNetX MNXR82602.
- 3 Sodium [extracellular space] + Phosphate [extracellular space] ⇌ Phosphate [cytosol] + 3 Sodium [cytosol]. Phosphate Transport In/Out via Three Na+ Symporter, encoded by SLC17A4 or SLC17A3 or SLC17A2 or SLC17A1 or SLC34A1 or SLC34A2. MetaNetX MNXR102874.
- D-Xylose [extracellular space] ⇌ D-Xylose [cytosol]. D-Xylose Reversible Transport, no gene assigned. MetaNetX MNXR105270.
- Pyridoxine [extracellular space] ⇌ Pyridoxine [cytosol]. Transport of Pyridoxine via Diffusion, no gene assigned. MetaNetX MNXR103364.
- Acetaldehyde [extracellular space] ⇌ Acetaldehyde [cytosol]. Acetaldehyde Reversible Transport, no gene assigned. MetaNetX MNXR95212.
- 2-Hydroxy-3-Methyl-Valerate [cytosol] ⇌ 2-Hydroxy-3-Methyl-Valerate [extracellular space]. Transport of 2-Hydroxy-3-Methyl-Valerate, no gene assigned.
- 2-Hydroxy-Isovalerate [cytosol] ⇌ 2-Hydroxy-Isovalerate [extracellular space]. Transport of 2-Hydroxy-Isovalerate, no gene assigned.
- 2-Methyl-3-Hydroxy-Valerate [cytosol] → 2-Methyl-3-Hydroxy-Valerate [extracellular space]. Transport of 2-Methyl-3-Hydroxy-Valerate, no gene assigned.
- 3-Methyl-Glutaconate [cytosol] → 3-Methyl-Glutaconate [extracellular space]. "Transport of 3-Methyl-Glutaconate, Extracellular", no gene assigned.
- 3-Hydroxy-Adipate [cytosol] → 3-Hydroxy-Adipate [extracellular space]. "Transport of 3-Hydroxy-Adipate, Extracellular", no gene assigned.
- H2O [cytosol] + ATP [cytosol] + "1-Docosapentenoylglycerophosphocholine (Delta 7, 10, 13, 16, 19), Sn1-Lpc (22:5)-W3" [cytosol] → Hydrogen Ion [cytosol] + ADP [cytosol] + Phosphate [cytosol] + "1-Docosapentenoylglycerophosphocholine (Delta 7, 10, 13, 16, 19), Sn1-Lpc (22:5)-W3" [extracellular space]. "Transport of 1-Docosapentenoylglycerophosphocholine (Delta 7, 10, 13, 16, 19), Sn1-Lpc (22:5)-W3", encoded by ABCB4 or ABCA1 or ATP8B1 or ATP8B2 or ATP10A.
- H2O [cytosol] + ATP [cytosol] + "Trans,Cis,Cis-2,11,14-Eicosatrienoic Acid" [cytosol] → Hydrogen Ion [cytosol] + ADP [cytosol] + Phosphate [cytosol] + "Trans,Cis,Cis-2,11,14-Eicosatrienoic Acid" [extracellular space]. "Transport of Trans, Cis, Cis-2, 11, 14-Eicosatrienoic Acid", no gene assigned.
- Agmatine [cytosol] ⇌ Agmatine [extracellular space]. Transport of Agmatinium into Extracellular Space, encoded by SLC22A2.
- H2O [cytosol] + ATP [cytosol] + 16a-Hydroxydehydroisoandrosterone [cytosol] → Hydrogen Ion [cytosol] + ADP [cytosol] + Phosphate [cytosol] + 16a-Hydroxydehydroisoandrosterone [extracellular space]. "Transport of 16Alpha-Hydroxydehydroepiandrosterone, Extracellular", encoded by ABCB1.
- 24-Hydroxycholesterol [cytosol] → 24-Hydroxycholesterol [extracellular space]. "Transport of (24S)-24-Hydroxycholesterol, Extracellular Space, within Lipoproteins", no gene assigned.
- Porphobilinogen [cytosol] ⇌ Porphobilinogen [extracellular space]. Assumed Passive Diffusion into Extracellular Space, no gene assigned.
- S-Adenosylmethioninamine [cytosol] ⇌ S-Adenosylmethioninamine [extracellular space]. Assumed Passive Diffusion into Extracellular Space, no gene assigned.
- Gluconic acid [cytosol] ⇌ Gluconic acid [extracellular space]. Assumed Passive Diffusion into Extracellular Space, no gene assigned.
- Sphingosine [cytosol] ⇌ Sphingosine [extracellular space]. Passive Diffusion into Extracellular Space, no gene assigned.
- Sphinganine [extracellular space] ⇌ Sphinganine [cytosol]. Passive Diffusion into Extracellular Space, no gene assigned.
- "Fructose 1,6-bisphosphate" [cytosol] ⇌ "Fructose 1,6-bisphosphate" [extracellular space]. Transport to Extracellular Space, no gene assigned.
- Ganglioside GA1 (d18:1/12:0) [extracellular space] → Ganglioside GA1 (d18:1/12:0) [compartment l]. Ganglioside Ga1 (Asialo Gm1) Endocytosis, no gene assigned.
- D-Glucosyl-N-Acylsphingosine [cytosol] ⇌ D-Glucosyl-N-Acylsphingosine [extracellular space]. HMR_0770 (EC 2.4.99.9), encoded by GLTP.
- H2O [Golgi apparatus] + ATP [Golgi apparatus] + D-Glucosyl-N-Acylsphingosine [extracellular space] → Hydrogen Ion [Golgi apparatus] + D-Glucosyl-N-Acylsphingosine [Golgi apparatus] + Phosphate [Golgi apparatus] + ADP [Golgi apparatus]. Endocytosis of Glucosylceramide, no gene assigned.
- Sodium [cytosol] + Sulfite [cytosol] ⇌ Sodium [extracellular space] + Sulfite [extracellular space]. HMR_3951 (EC 3.1.1.13), no gene assigned.
- Adenine [extracellular space] ⇌ Adenine [cytosol]. "Adenine Reversible Transport, Cytosol", encoded by SLC29A2. MetaNetX MNXR95445.
- Sodium [extracellular space] + L-Arginine [extracellular space] → Sodium [cytosol] + L-Arginine [cytosol]. L-Arginine Transport in via Sodium Symport, encoded by SLC6A14. MetaNetX MNXR95955.
- L-Arginine [extracellular space] ⇌ L-Arginine [cytosol]. L-Arginine Transport via Diffusion, encoded by SLC7A1 or SLC7A2 or SLC7A3.
- Carbon monoxide [cytosol] ⇌ Carbon monoxide [extracellular space]. Transporter of Carbon Monoxide via Diffusion, no gene assigned. MetaNetX MNXR96863.
- Chondroitin Sulfate A (GalNac4S-Glca) Proteoglycan [Golgi apparatus] → Chondroitin Sulfate A (GalNac4S-Glca) Proteoglycan [extracellular space]. "Chondroitin Sulfate A Transport, Golgi to Extracellular", no gene assigned. MetaNetX MNXR96930.
- Chondroitin Sulfate D (GlcNac6S-Glca2S) Proteoglycan [Golgi apparatus] → Chondroitin Sulfate D (GlcNac6S-Glca2S) Proteoglycan [extracellular space]. "Chondroitin Sulfate D Transport, Golgi to Extracellular", no gene assigned. MetaNetX MNXR96933.
- Deoxyadenosine [extracellular space] ⇌ Deoxyadenosine [cytosol]. Deoxyadenosine Transport via Diffusion, encoded by SLC29A2. MetaNetX MNXR97081.
- Deoxycytidine [extracellular space] ⇌ Deoxycytidine [cytosol]. Deoxycytidine Transport via Diffusion, encoded by SLC29A2. MetaNetX MNXR97208.
- Estradiol [extracellular space] ⇌ Estradiol [cytosol]. Transport of Estradiol, no gene assigned. MetaNetX MNXR97955.
- Sodium [cytosol] + Palmitic acid [cytosol] ⇌ Sodium [extracellular space] + Palmitic acid [extracellular space]. Fatty Acid Electroneutral Transport, encoded by SLC27A1 or SLC27A4 or SLC27A1 or SLC27A3. MetaNetX MNXR99450.
- ATP [cytosol] + CoA [cytosol] + Palmitic acid [extracellular space] → AMP [cytosol] + Pyrophosphate [cytosol] + Palmityl-CoA [cytosol]. Transport of Hexadecanoate (EC 6.2.1.3), encoded by SLC27A4. MetaNetX MNXR102341.
- D-Fructose [extracellular space] ⇌ D-Fructose [cytosol]. Transport of D-Fructose via Uniport, encoded by SLC2A8 or SLC2A2 or SLC2A7 or SLC2A5 or SLC2A11. MetaNetX MNXR99663.
- Sodium [extracellular space] + D-Fructose [extracellular space] ⇌ Sodium [cytosol] + D-Fructose [cytosol]. D-Fructose Transport via Sodium Symport, encoded by SLC5A10 or SLC5A9. MetaNetX MNXR99665.
- (Gal)3 (Glc)1 (GlcNac)1 (LFuc)2 (Cer)1 [extracellular space] ⇌ (Gal)3 (Glc)1 (GlcNac)1 (LFuc)2 (Cer)1 [cytosol]. Blood Group Intracellular Transport, no gene assigned. MetaNetX MNXR99698.
- D-Galactose [extracellular space] ⇌ D-Galactose [cytosol]. Galactose Transport (Uniport), encoded by SLC2A8 or SLC2A1 or SLC2A3 or SLC2A2 or SLC2A10. MetaNetX MNXR100025.
- 2 Hydrogen Ion [extracellular space] + D-Galactose [extracellular space] ⇌ 2 Hydrogen Ion [cytosol] + D-Galactose [cytosol]. D-Galactose Transport via Proton Symport, encoded by SLC5A1. MetaNetX MNXR100027.
- Hydrogen Ion [extracellular space] + D-Lactic acid [extracellular space] ⇌ Hydrogen Ion [cytosol] + D-Lactic acid [cytosol]. D-Lactate Transport via Proton Symport, encoded by SLC16A7 or SLC16A8 or SLC16A1 or SLC16A3. MetaNetX MNXR97838.
- Hydrogen Ion [cytosol] + 2 Sodium [extracellular space] + L-Serine [extracellular space] ⇌ Hydrogen Ion [extracellular space] + 2 Sodium [cytosol] + L-Serine [cytosol]. "Serine Transport (Na, H Coupled)", encoded by SLC38A5. MetaNetX MNXR104353.
- Hydrogen Ion [extracellular space] + Dopamine [extracellular space] ⇌ Hydrogen Ion [cytosol] + Dopamine [cytosol]. Dopa Transport by Ent4, encoded by SLC29A4.
- Hydrogen carbonate [extracellular space] + Dopamine [cytosol] + Glutathionyl-Leuc4 [extracellular space] → Hydrogen carbonate [cytosol] + Dopamine [extracellular space] + Glutathionyl-Leuc4 [cytosol]. Resistance-Nodulation-Cell Division (Rnd) Tcdb:2.A.60.1.14, encoded by SLCO1A2. MetaNetX MNXR106309.
- Hydrogen carbonate [cytosol] + Dehydroepiandrosterone sulfate [extracellular space] + Glutathionyl-Leuc4 [cytosol] → Hydrogen carbonate [extracellular space] + Dehydroepiandrosterone sulfate [cytosol] + Glutathionyl-Leuc4 [extracellular space]. Resistance-Nodulation-Cell Division (Rnd) Tcdb:2.A.60.1.5, encoded by SLCO1B1. MetaNetX MNXR106124.
- Hydrogen carbonate [cytosol] + Dehydroepiandrosterone sulfate [extracellular space] ⇌ Hydrogen carbonate [extracellular space] + Dehydroepiandrosterone sulfate [cytosol]. Dehydroepiandrosterone Sulfate Transport via Bicarbonate Antiport, encoded by SLCO2B1 or SLCO1A2 or SLCO1B3 or SLCO1B1. MetaNetX MNXR97396.
- Hydrogen carbonate [cytosol] + Estrone sulfate [extracellular space] ⇌ Hydrogen carbonate [extracellular space] + Estrone sulfate [cytosol]. Transport of Estrone 3-Sulfate via Bicarbonate Antiport, encoded by SLCO2B1 or SLCO1B1 or SLCO1C1 or SLCO1A2 or SLCO3A1 or SLCO4A1 or SLCO1B3. MetaNetX MNXR97961.
- Estrone sulfate [extracellular space] ⇌ Estrone sulfate [cytosol]. Organic Anion Transporter 5 Utilized Transport, encoded by SLC22A10. MetaNetX MNXR106234.
- H2O [cytosol] + ATP [cytosol] + Estrone sulfate [cytosol] → Hydrogen Ion [cytosol] + ADP [cytosol] + Phosphate [cytosol] + Estrone sulfate [extracellular space]. Estrone-Sulphate Transport by ABCa11, encoded by ABCC11.
- 2 Sodium [extracellular space] + Estrone sulfate [extracellular space] → 2 Sodium [cytosol] + Estrone sulfate [cytosol]. Transport of Estrone-3-Sulfate via Sodium Symport, encoded by SLC10A1. MetaNetX MNXR97962.
- 2 Hydrogen Ion [cytosol] + 5-Aminolevulinic acid [cytosol] ⇌ 2 Hydrogen Ion [extracellular space] + 5-Aminolevulinic acid [extracellular space]. "Transport of 5-Amino-4-Oxopentanoate, Proton Symport", no gene assigned.
- Hydrogen Ion [extracellular space] + 5-Aminolevulinic acid [extracellular space] → Hydrogen Ion [cytosol] + 5-Aminolevulinic acid [cytosol]. 5-Aminolevulinate Transport in via Proton Symport, no gene assigned. MetaNetX MNXR95061.
- Hydrogen Ion [extracellular space] + Butyric acid [extracellular space] ⇌ Hydrogen Ion [cytosol] + Butyric acid [cytosol]. "Butyrate Transport via Proton Symport, Reversible", encoded by SLC16A1. MetaNetX MNXR96353.
- Butyric acid [cytosol] + L-Lactic acid [extracellular space] ⇌ L-Lactic acid [cytosol] + Butyric acid [extracellular space]. Major Facilitator (Mfs) Tcdb:2.A.1.13.1, encoded by SLC16A1. MetaNetX MNXR106029.
- All-trans-retinoic acid [cytosol] + L-Lactic acid [extracellular space] ⇌ All-trans-retinoic acid [extracellular space] + L-Lactic acid [cytosol]. Major Facilitator (Mfs) Tcdb:2.A.1.13.1, encoded by SLC16A1. MetaNetX MNXR106030.
- L-Lactic acid [extracellular space] + Prostaglandin J2 [cytosol] ⇌ L-Lactic acid [cytosol] + Prostaglandin J2 [extracellular space]. "Transport of Prostaglandin J2, Lactate Antiport", no gene assigned.
- Prostaglandin J2 [cytosol] ⇌ Prostaglandin J2 [extracellular space]. "Transport of Prostaglandin J2, Diffusion", no gene assigned.
- L-Lactic acid [extracellular space] + (R)-3-Hydroxybutyric acid [cytosol] ⇌ L-Lactic acid [cytosol] + (R)-3-Hydroxybutyric acid [extracellular space]. Major Facilitator (Mfs) Tcdb:2.A.1.13.1, encoded by SLC16A1. MetaNetX MNXR106031.
- Hydrogen Ion [extracellular space] + (R)-3-Hydroxybutyric acid [extracellular space] ⇌ Hydrogen Ion [cytosol] + (R)-3-Hydroxybutyric acid [cytosol]. (R)-3-Hydroxybutanoate Transport via H+ Symport, no gene assigned. MetaNetX MNXR96249.
- Hydrogen Ion [extracellular space] + Thymidine [extracellular space] ⇌ Hydrogen Ion [cytosol] + Thymidine [cytosol]. Thymidine Transport in via Proton Symport Reversible, encoded by SLC28A3. MetaNetX MNXR5042.
- 2 Hydrogen Ion [extracellular space] + D-Glucose [extracellular space] ⇌ 2 Hydrogen Ion [cytosol] + D-Glucose [cytosol]. Transport of D-Glucose via Proton Symport, encoded by SLC5A1. MetaNetX MNXR100239.
- D-Glucose [extracellular space] ⇌ D-Glucose [cytosol]. Glucose Transport (Uniport) (EC 3.2.1.50), encoded by SLC2A11 or SLC2A4 or SLC2A9 or SLC2A12 or SLC2A1 or SLC2A6 or SLC2A8 or SLC2A2 or SLC2A7 or SLC2A9 or SLC2A14 or SLC2A3 or SLC2A10.
- Hydrogen Ion [extracellular space] + Citric acid [extracellular space] ⇌ Hydrogen Ion [cytosol] + Citric acid [cytosol]. Active Transport, no gene assigned. MetaNetX MNXR1176.
- Hydrogen Ion [cytosol] + Hydroxyphenyllactic acid [cytosol] ⇌ Hydrogen Ion [extracellular space] + Hydroxyphenyllactic acid [extracellular space]. Transport of 3- (4-Hydroxyphenyl)Lactate, no gene assigned.
- Hydrogen Ion [cytosol] + 4-Trimethylammoniobutanoic acid [cytosol] ⇌ Hydrogen Ion [extracellular space] + 4-Trimethylammoniobutanoic acid [extracellular space]. "Transport of 4- (Trimethylammonio)Butanoate, Proton Symport", no gene assigned.
- Hydrogen Ion [extracellular space] + Pyruvic acid [extracellular space] ⇌ Hydrogen Ion [cytosol] + Pyruvic acid [cytosol]. Transport of Pyruvate Reversible via Proton Symport, encoded by SLC16A3 or SLC16A7 or SLC16A1.
- Hydrogen Ion [extracellular space] + Folic acid [extracellular space] ⇌ Hydrogen Ion [cytosol] + Folic acid [cytosol]. Transport of Folate, encoded by SLC46A1.
- Folic acid [extracellular space] + Hydroxide [cytosol] ⇌ Folic acid [cytosol] + Hydroxide [extracellular space]. Folate Transport via Anion Antiport, no gene assigned.
- Hydrogen carbonate [cytosol] + Folic acid [extracellular space] ⇌ Hydrogen carbonate [extracellular space] + Folic acid [cytosol]. Folate Transport by OATP, encoded by SLCO1B1 or SLCO1A2.
- Hydrogen carbonate [extracellular space] + Chloride ion [cytosol] ⇌ Hydrogen carbonate [cytosol] + Chloride ion [extracellular space]. Bicarbonate Transport (Cl-/Hco3- Exchange), encoded by SLC4A2 or SLC4A9 or SLC4A1 or SLC4A3 or SLC4A3. MetaNetX MNXR100574.
- H2O [cytosol] + 2 Chloride ion [extracellular space] → H2O [extracellular space] + 2 Chloride ion [cytosol]. Chloride Transport via Hydroxide Antiport (2:1), encoded by SLC26A6 or SLC26A6 or SLC26A6. MetaNetX MNXR96768.
- Ammonia [extracellular space] + Chloride ion [extracellular space] ⇌ Ammonia [cytosol] + Chloride ion [cytosol]. K+-Cl- Symporter (NH4+), encoded by SLC12A4 or SLC12A7 or SLC12A6. MetaNetX MNXR100929.
- Chloride ion [cytosol] + 2 Sulfate [extracellular space] → Chloride ion [extracellular space] + 2 Sulfate [cytosol]. Sulfate Transport via Chloride Antiport (2:1), encoded by SLC26A6 or SLC26A6 or SLC26A6. MetaNetX MNXR104462.
- Sodium [extracellular space] + Chloride ion [extracellular space] → Sodium [cytosol] + Chloride ion [cytosol]. Na+-Cl- Symport, encoded by SLC12A3. MetaNetX MNXR101919.
- Chloride ion [cytosol] ⇌ Chloride ion [extracellular space]. Chloride Transport by Cftr, encoded by CFTR.
- Hydrogen carbonate [cytosol] + Prostaglandin E2 [extracellular space] ⇌ Hydrogen carbonate [extracellular space] + Prostaglandin E2 [cytosol]. Prostaglandin Transport via Bicarbonate Antiport, encoded by SLCO4A1 or SLCO2A1 or SLCO3A1 or SLCO1A2. MetaNetX MNXR103201.
- Hydrogen carbonate [cytosol] + Thyroxine [extracellular space] ⇌ Hydrogen carbonate [extracellular space] + Thyroxine [cytosol]. T4 Transport via Bicarbonate Antiport, encoded by SLCO1C1 or SLCO1A2 or SLCO4A1 or SLCO1B1. MetaNetX MNXR104855.
- Hydrogen carbonate [cytosol] + Liothyronine [extracellular space] ⇌ Hydrogen carbonate [extracellular space] + Liothyronine [cytosol]. T3 Transport via Bicarbonate Antiport, encoded by SLCO1B3 or SLCO4A1 or SLCO1B1 or SLCO1A2 or SLCO1C1. MetaNetX MNXR104938.
- Hydrogen carbonate [cytosol] + Bilirubin [extracellular space] + Glutathione [cytosol] ⇌ Hydrogen carbonate [extracellular space] + Bilirubin [cytosol] + Glutathione [extracellular space]. Resistance-Nodulation-Cell Division (Rnd) Tcdb:2.A.60.1.14, encoded by SLCO1A2. MetaNetX MNXR106090.
- Hydrogen carbonate [cytosol] + Bilirubin [extracellular space] ⇌ Hydrogen carbonate [extracellular space] + Bilirubin [cytosol]. Bilirubin Transport via Bicarbonate Antiport, encoded by SLCO1B1. MetaNetX MNXR96261.
- Hydrogen carbonate [cytosol] + Glutathione [cytosol] + Liothyronine [extracellular space] ⇌ Hydrogen carbonate [extracellular space] + Glutathione [extracellular space] + Liothyronine [cytosol]. Resistance-Nodulation-Cell Division (Rnd) Tcdb:2.A.60.1.14, encoded by SLCO1A2. MetaNetX MNXR106092.
- Hydrogen carbonate [cytosol] + Glutathione [cytosol] + Leukotriene E4 [extracellular space] ⇌ Hydrogen carbonate [extracellular space] + Glutathione [extracellular space] + Leukotriene E4 [cytosol]. Resistance-Nodulation-Cell Division (Rnd) Tcdb:2.A.60.1.5, encoded by SLCO1B1. MetaNetX MNXR106098.
- Hydrogen carbonate [cytosol] + Glutathione [cytosol] + Leukotriene D4 [extracellular space] ⇌ Hydrogen carbonate [extracellular space] + Glutathione [extracellular space] + Leukotriene D4 [cytosol]. Resistance-Nodulation-Cell Division (Rnd) Tcdb:2.A.60.1.2, encoded by SLCO2A1. MetaNetX MNXR106211.
- Hydrogen carbonate [cytosol] + Glutathione [cytosol] + Leukotriene A4 [extracellular space] ⇌ Hydrogen carbonate [extracellular space] + Leukotriene A4 [cytosol] + Glutathione [extracellular space]. Resistance-Nodulation-Cell Division (Rnd) Tcdb:2.A.60.1.2, encoded by SLCO2A1. MetaNetX MNXR106213.
- Hydrogen carbonate [cytosol] + Glutathione [cytosol] + Leukotriene B4 [extracellular space] ⇌ Hydrogen carbonate [extracellular space] + Glutathione [extracellular space] + Leukotriene B4 [cytosol]. Resistance-Nodulation-Cell Division (Rnd) Tcdb:2.A.60.1.2, encoded by SLCO2A1. MetaNetX MNXR106214.
- Hydrogen carbonate [cytosol] + Taurocholic acid [extracellular space] ⇌ Hydrogen carbonate [extracellular space] + Taurocholic acid [cytosol]. Taurocholate Transport via Bicarbonate Antiport, encoded by SLCO4A1 or SLCO1A2 or SLCO1B3 or SLCO1B1. MetaNetX MNXR104742.
- Leukotriene B4 [extracellular space] ⇌ Leukotriene B4 [cytosol]. Transport of Leukotriene B4, encoded by SLC22A10. MetaNetX MNXR101045.
- Leukotriene E4 [extracellular space] ⇌ Leukotriene E4 [cytosol]. Transport of Leukotriene E4, encoded by SLC22A10. MetaNetX MNXR101048.
- Liothyronine [extracellular space] ⇌ Liothyronine [cytosol]. T3 Transport via Facilitated Diffusion, encoded by SLC16A2. MetaNetX MNXR104939.
- Thyroxine [extracellular space] ⇌ Thyroxine [cytosol]. T4 Transport via Facilitated Diffusion, encoded by SLC16A2. MetaNetX MNXR104856.
- Prostaglandin E2 [extracellular space] ⇌ Prostaglandin E2 [cytosol]. Prostaglandin Uniport, encoded by SLC22A2 or SLC22A2 or SLC22A1. MetaNetX MNXR103202.
- Hydrogen carbonate [cytosol] + Sulfate [extracellular space] → Hydrogen carbonate [extracellular space] + Sulfate [cytosol]. "Zinc (Zn2+)-Iron (Fe2+) Permease (Zip), Tcdb:2.A.53.2.2", encoded by SLC26A1.
- 4-Hydroxycinnamic acid [cytosol] + Hydroxide [extracellular space] ⇌ Hydroxide [cytosol] + 4-Hydroxycinnamic acid [extracellular space]. "Transport of Trans-4-Coumarate, Extracellular", encoded by SLC22A11.
- Hydrogen Ion [extracellular space] + Glycine [extracellular space] ⇌ Hydrogen Ion [cytosol] + Glycine [cytosol]. Glycine Reversible Transport via Proton Symport, encoded by SLC36A2 or SLC36A1. MetaNetX MNXR100368.
- H2O [cytosol] + ATP [cytosol] + Glycine [cytosol] → Hydrogen Ion [cytosol] + ADP [cytosol] + Phosphate [cytosol] + Glycine [extracellular space]. Secretion of Glycine via Secretory Vesicle (ATP Driven), encoded by SLC32A1.
- Glycine [extracellular space] + L-Valine [cytosol] ⇌ Glycine [cytosol] + L-Valine [extracellular space]. Amino Acid-Polyamine-Organocation (Apc) Tcdb:2.A.3.8.1, encoded by SLC7A5. MetaNetX MNXR105513.
- Glycine [extracellular space] + L-Isoleucine [cytosol] ⇌ Glycine [cytosol] + L-Isoleucine [extracellular space]. Amino Acid-Polyamine-Organocation (Apc) Tcdb:2.A.3.8.1, encoded by SLC7A5. MetaNetX MNXR105515.
- H2O + L-Prolinylglycine ⇌ Glycine + L-Proline in the cytosol. Hydrolysis of Glycylproline, encoded by PEPD.
- H2O + Glycylproline ⇌ Glycine + L-Proline in the cytosol. Hydrolysis of Prolylglycine (EC 3.4.13.18), encoded by PEPD. MetaNetX MNXR100360.
- 2 Sodium [extracellular space] + L-Proline [extracellular space] ⇌ 2 Sodium [cytosol] + L-Proline [cytosol]. Proline Transport (Sodium Symport) (2:1), encoded by SLC6A7.
- NAD + L-Proline → 2 Hydrogen Ion + NADH + 1-Pyrroline-5-Carboxylate in the cytosol. L-ProlineNAD+ 5-Oxidoreductase (EC 1.5.1.2, 1.5.99.8), encoded by PRODH2. KEGG R01248; MetaNetX MNXR102303.
- L-Proline [extracellular space] ⇌ L-Proline [cytosol]. Transport of Proline via Pat4, encoded by SLC36A4. MetaNetX MNXR4457.
- L-Cysteine [extracellular space] + L-Isoleucine [cytosol] ⇌ L-Cysteine [cytosol] + L-Isoleucine [extracellular space]. Amino Acid-Polyamine-Organocation (Apc) Tcdb:2.A.3.8.1, encoded by SLC7A5. MetaNetX MNXR105587.
- Sodium [extracellular space] + L-Asparagine [extracellular space] + L-Cysteine [cytosol] → Sodium [cytosol] + L-Asparagine [cytosol] + L-Cysteine [extracellular space]. L-Cysteine/L-Asparagine Na-Dependent Exchange (Asn-L In), encoded by SLC1A5. MetaNetX MNXR96054.
- Sodium [extracellular space] + L-Asparagine [cytosol] + L-Cysteine [extracellular space] → Sodium [cytosol] + L-Asparagine [extracellular space] + L-Cysteine [cytosol]. L-Cysteine/L-Asparagine Na-Dependent Exchange (Cys-L In), encoded by SLC1A5. MetaNetX MNXR96989.
- L-Asparagine [extracellular space] ⇌ L-Asparagine [cytosol]. Major Facilitator (Mfs) Tcdb:2.A.1.44.1, encoded by SLC43A1. MetaNetX MNXR96069.
- Sodium [extracellular space] + L-Asparagine [cytosol] + L-Alanine [extracellular space] → Sodium [cytosol] + L-Alanine [cytosol] + L-Asparagine [extracellular space]. L-Alanine/L-Asparagine Na-Dependent Exchange (Ala-L In), encoded by SLC1A5. MetaNetX MNXR95680.
- Sodium [extracellular space] + L-Alanine [cytosol] + L-Asparagine [extracellular space] → Sodium [cytosol] + L-Asparagine [cytosol] + L-Alanine [extracellular space]. L-Alanine/L-Asparagine Na-Dependent Exchange (Asn-L In), encoded by SLC1A5. MetaNetX MNXR96052.
- L-Alanine [extracellular space] ⇌ L-Alanine [cytosol]. Transport of Alanine via Pat4, encoded by SLC36A4.
- L-Cysteine [cytosol] + L-Serine [extracellular space] ⇌ L-Cysteine [extracellular space] + L-Serine [cytosol]. Amino Acid-Polyamine-Organocation (Apc) Tcdb:2.A.3.8.1, encoded by SLC7A5. MetaNetX MNXR105543.
- L-Cysteine [cytosol] + L-Tryptophan [extracellular space] ⇌ L-Cysteine [extracellular space] + L-Tryptophan [cytosol]. Amino Acid-Polyamine-Organocation (Apc) Tcdb:2.A.3.8.1, encoded by SLC7A5. MetaNetX MNXR105563.
- L-Cysteine [cytosol] + L-Phenylalanine [extracellular space] ⇌ L-Cysteine [extracellular space] + L-Phenylalanine [cytosol]. Amino Acid-Polyamine-Organocation (Apc) Tcdb:2.A.3.8.1, encoded by SLC7A5.
- L-Cysteine [extracellular space] + L-Valine [cytosol] ⇌ L-Cysteine [cytosol] + L-Valine [extracellular space]. Amino Acid-Polyamine-Organocation (Apc) Tcdb:2.A.3.8.1, encoded by SLC7A5. MetaNetX MNXR105584.
- L-Cysteine [extracellular space] ⇌ L-Cysteine [cytosol]. Transport of L-Cysteine via Diffusion, encoded by SLC43A2. MetaNetX MNXR97029.
- L-Threonine [cytosol] + L-Valine [extracellular space] ⇌ L-Threonine [extracellular space] + L-Valine [cytosol]. Amino Acid-Polyamine-Organocation (Apc) Tcdb:2.A.3.8.1, encoded by SLC7A5. MetaNetX MNXR105601.
- L-Threonine [extracellular space] ⇌ L-Threonine [cytosol]. Major Facilitator (Mfs) Tcdb:2.A.1.44.1, encoded by SLC43A1. MetaNetX MNXR104852.
- L-Valine [extracellular space] ⇌ L-Valine [cytosol]. L-Valine Transport via Diffusion (Extracellular to Cytosol), encoded by SLC43A1 or SLC43A2. MetaNetX MNXR105190.
- L-Phenylalanine [cytosol] + 3-Methylhistidine [extracellular space] ⇌ L-Phenylalanine [extracellular space] + 3-Methylhistidine [cytosol]. Transport of Methyl-Histidine by System L Transport (Lat2), no gene assigned.
- Sodium [cytosol] + 3-Methylhistidine [cytosol] ⇌ Sodium [extracellular space] + 3-Methylhistidine [extracellular space]. Transport of Methyl-Histidine by System N Transport, no gene assigned.
- L-Phenylalanine [extracellular space] ⇌ L-Phenylalanine [cytosol]. Transport of L-Phenylalanine via Diffusion, encoded by SLC16A10 or SLC43A2 or SLC43A1. MetaNetX MNXR102637.
- L-Leucine [cytosol] + L-Tryptophan [extracellular space] ⇌ L-Leucine [extracellular space] + L-Tryptophan [cytosol]. Amino Acid-Polyamine-Organocation (Apc) Tcdb:2.A.3.8.1, encoded by SLC7A5. MetaNetX MNXR105564.
- Sodium [extracellular space] + L-Leucine [extracellular space] → Sodium [cytosol] + L-Leucine [cytosol]. Transport of L-Leucine via Sodium Symport, encoded by SLC38A1 or SLC7A3 or SLC3A2 or SLC7A2 or SLC7A1 or SLC6A14 or SLC38A4 or (SLC6A19 and CLTRN) or (SLC6A19 and ACE2). MetaNetX MNXR101056.
- H2O + Leucylleucine ⇌ 2 L-Leucine in the cytosol. Hydrolysis of Leucylleucine (EC 3.4.13.-), encoded by LAP3. MetaNetX MNXR101050.
- L-Leucine [cytosol] + L-Kynurenine [extracellular space] ⇌ L-Kynurenine [cytosol] + L-Leucine [extracellular space]. Transport of L-Kynurenine, encoded by SLC43A1.
- L-Kynurenine [extracellular space] ⇌ L-Kynurenine [cytosol]. Transport of L-Kynurenine, encoded by SLC43A1 or SLC43A2.
- L-Leucine [extracellular space] ⇌ L-Leucine [cytosol]. Transport of L-Leucine via Diffusion, encoded by SLC43A1 or SLC43A2. MetaNetX MNXR101057.
- L-Tryptophan [extracellular space] ⇌ L-Tryptophan [cytosol]. L-Tryptophan Transport, encoded by SLC6A14 or (SLC6A19 and CLTRN) or (SLC6A19 and ACE2). MetaNetX MNXR104949.
- L-Serine [extracellular space] ⇌ L-Serine [cytosol]. Major Facilitator (Mfs) Tcdb:2.A.1.44.1, encoded by SLC43A1. MetaNetX MNXR104354.
- L-Isoleucine [extracellular space] ⇌ L-Isoleucine [cytosol]. Transport of L-Isoleucine via Diffusion, encoded by SLC43A1 or SLC43A2. MetaNetX MNXR100824.
- Sodium [extracellular space] + Pyruvic acid [extracellular space] ⇌ Pyruvic acid [cytosol] + Sodium [cytosol]. Pyruvate Transport by Smct1, encoded by SLC5A8.
- Sodium [extracellular space] + L-Lactic acid [extracellular space] ⇌ Sodium [cytosol] + L-Lactic acid [cytosol]. Lactate Transport by Smct1, encoded by SLC5A8. MetaNetX MNXR101279.
- L-Glyceric acid [cytosol] → L-Glyceric acid [extracellular space]. Secretion of L-Glycerate, no gene assigned. MetaNetX MNXR100342.
- Heparan Sulfate Proteoglycan [Golgi apparatus] → Heparan Sulfate Proteoglycan [extracellular space]. "Heparan Sulfate Transport, Golgi to Extracellular", no gene assigned. MetaNetX MNXR100739.
- Alpha-Linolenic acid [extracellular space] ⇌ Alpha-Linolenic acid [cytosol]. Fatty Acid Transport via Diffusion, encoded by SLC27A5. MetaNetX MNXR101110.
- Sodium [extracellular space] + L-Lysine [extracellular space] → Sodium [cytosol] + L-Lysine [cytosol]. Transport of L-Lysine via Sodium Symport, encoded by SLC6A14 or SLC22A5. MetaNetX MNXR101268.
- L-Lysine [extracellular space] ⇌ L-Lysine [cytosol]. Transport of L-Lysine via Diffusion, encoded by SLC7A1 or SLC7A2 or SLC38A4 or SLC7A3.
- D-Maltose [extracellular space] ⇌ D-Maltose [cytosol]. Maltose Transport (Uniport), encoded by SLC2A3. MetaNetX MNXR101364.
- H2O [cytosol] + ATP [cytosol] + Sodium [cytosol] + Potassium [extracellular space] → Hydrogen Ion [cytosol] + ADP [cytosol] + Phosphate [cytosol] + Sodium [extracellular space] + Potassium [cytosol]. Na+/K+ Exchanging ATPase (EC 3.6.3.9), encoded by (ATP1B1 and ATP1A3) or (ATP1A2 and ATP1B4) or (ATP1B3 and ATP1A1) or (ATP1B1 and ATP1A4) or (ATP1B2 and ATP1A3) or (ATP1B2 and ATP1A1) or (ATP1B2 and ATP1A2) or (ATP1B1 and ATP1A1) or (ATP1B4 and ATP1A1) or (ATP1A4 and ATP1B4) or (ATP1B1 and ATP1A2).
- Superoxide [cytosol] ⇌ Superoxide [extracellular space]. "Transport of peroxide Anion via Diffusion, Extracellular", no gene assigned. MetaNetX MNXR102089.
- Stearic acid [extracellular space] ⇌ Stearic acid [cytosol]. Fatty Acid Transport via Diffusion, encoded by SLC27A5. MetaNetX MNXR3942.
- Phosphatidylglycerol [extracellular space] ⇌ Phosphatidylglycerol [cytosol]. Phosphatidylglycerol Transport, no gene assigned. MetaNetX MNXR102544.
- Phosphatidylserine [extracellular space] ⇌ Phosphatidylserine [cytosol]. Transport of Phosphatidylserine, no gene assigned. MetaNetX MNXR103316.
- 2 Sodium [extracellular space] + Succinic acid [extracellular space] ⇌ 2 Sodium [cytosol] + Succinic acid [cytosol]. Succinate Transport via Sodium Symport, encoded by SLC13A2. MetaNetX MNXR104624.
- Thymine [extracellular space] ⇌ Thymine [cytosol]. Thymine Reversible Transport via Faciliated Diffusion, encoded by SLC29A2. MetaNetX MNXR104853.
- Eicosapentaenoic acid [extracellular space] ⇌ Eicosapentaenoic acid [cytosol]. Fatty Acid Transport via Diffusion, no gene assigned. MetaNetX MNXR104905.
- L-Tyrosine [extracellular space] ⇌ L-Tyrosine [cytosol]. L-Tyrosine Transport, encoded by SLC16A10. MetaNetX MNXR105002.
- "7-a,27-Dihydroxycholesterol" [cytosol] ⇌ "7-a,27-Dihydroxycholesterol" [extracellular space]. 27 Trihydroxy Cholesterol Transport, no gene assigned. MetaNetX MNXR105241.
- Orotic acid [extracellular space] ⇌ Orotic acid [cytosol]. Postulated Transport Reaction, no gene assigned. MetaNetX MNXR102230.
- Hydrogen sulfide [cytosol] ⇌ Hydrogen sulfide [extracellular space]. Free Diffusion, no gene assigned. MetaNetX MNXR105404.
- Sodium [extracellular space] + Pantothenic acid [extracellular space] ⇌ Sodium [cytosol] + Pantothenic acid [cytosol]. Active Transport, no gene assigned.
- Xanthurenic acid [cytosol] ⇌ Xanthurenic acid [extracellular space]. Transport Reaction, no gene assigned. MetaNetX MNXR105432.
- Sodium [extracellular space] + L-Aspartic acid [extracellular space] → Sodium [cytosol] + L-Aspartic acid [cytosol]. Major Facilitator (Mfs) Tcdb:2.A.18.6.3, encoded by SLC38A3. MetaNetX MNXR96086.
- L-Aspartic acid [extracellular space] ⇌ L-Aspartic acid [cytosol]. Diffusion of Aspartate into Blood, no gene assigned. MetaNetX MNXR96107.
- Sodium [extracellular space] + L-Glutamic acid [extracellular space] → Sodium [cytosol] + L-Glutamic acid [cytosol]. Major Facilitator (Mfs) Tcdb:2.A.18.6.3, encoded by SLC38A3.
- Formaldehyde [extracellular space] ⇌ Formaldehyde [cytosol]. Free Diffusion, no gene assigned. MetaNetX MNXR99238.
- Phosphate [cytosol] → Phosphate [extracellular space]. Facilitated Diffusion (EC 4.2.1.1), no gene assigned.
- 2 Sodium [extracellular space] + myo-Inositol [extracellular space] ⇌ 2 Sodium [cytosol] + myo-Inositol [cytosol]. Inositol Transport via Sodium Symport, encoded by SLC5A11. MetaNetX MNXR100847.
- ATP [cytosol] + CoA [cytosol] + Linoleic acid [extracellular space] → AMP [cytosol] + Pyrophosphate [cytosol] + Linoleoyl-CoA [cytosol]. Uptake of Linoleic Acid, encoded by SLC27A4. MetaNetX MNXR101075.
- 2 Sodium [extracellular space] + Adenosine [extracellular space] → 2 Sodium [cytosol] + Adenosine [cytosol]. Adenosine Transport (1:2 Na/Adn Symport), encoded by SLC28A3.
- D-Alanine [cytosol] → D-Alanine [extracellular space]. Secretion of D-Alanine, no gene assigned.
- H2O + Cholesterol Ester → Hydrogen Ion + Cholesterol + R Total in the extracellular space. Hydrolysis of Cholesterol Ester by Cholesterol Esterase, encoded by LIPA.
- Cholesterol [extracellular space] ⇌ Cholesterol [cytosol]. Vesicular Transport, no gene assigned.
- Ubiquinone-1 [extracellular space] ⇌ Ubiquinone-1 [cytosol]. Transport of Q10, no gene assigned. MetaNetX MNXR97066.
- Glycerol [extracellular space] ⇌ Glycerol [cytosol]. Difussion of Glycerol Accross the Brush Border Membrane, no gene assigned.
- H2O [extracellular space] + Glycerol [extracellular space] ⇌ H2O [cytosol] + Glycerol [cytosol]. Water And Glycerol Transport by Aqp, encoded by AQP3 or AQP7 or AQP9 or AQP10.
- 2 Sodium [extracellular space] + Pyroglutamic acid [extracellular space] ⇌ 2 Sodium [cytosol] + Pyroglutamic acid [cytosol]. Transport of 5-Oxoprolinate, no gene assigned. MetaNetX MNXR95092.
- AICAR [extracellular space] ⇌ AICAR [cytosol]. Transport of 5-Amino-1- (5-Phospho-D-Ribosyl)Imidazole-4-Carboxamide, no gene assigned. MetaNetX MNXR95641.
- Phosphorylcholine [extracellular space] ⇌ Phosphorylcholine [cytosol]. Transport of Choline Phosphate, no gene assigned.
- dCMP [extracellular space] ⇌ dCMP [cytosol]. Transport of dCMP, no gene assigned.
- O-Phosphoethanolamine [extracellular space] ⇌ O-Phosphoethanolamine [cytosol]. Transport of Ethanolamine Phosphate, no gene assigned.
- Fumaric acid [extracellular space] ⇌ Fumaric acid [cytosol]. Transport of Fumarate, no gene assigned. MetaNetX MNXR99715.
- Glycerophosphocholine [extracellular space] ⇌ Glycerophosphocholine [cytosol]. Transport of Glycerophosphocholine, no gene assigned. MetaNetX MNXR2436.
- D-Glucuronic acid [extracellular space] ⇌ D-Glucuronic acid [cytosol]. Transport of D-Glucuronate, no gene assigned.
- Uridine diphosphate glucuronic acid [extracellular space] ⇌ Uridine diphosphate glucuronic acid [cytosol]. Transport of UDP-Glucuronate, no gene assigned.
- Inosinic acid [extracellular space] ⇌ Inosinic acid [cytosol]. Transport of IMP, no gene assigned.
- Glycerol 3-phosphate [extracellular space] ⇌ Glycerol 3-phosphate [cytosol]. Transport of Glycerophosphoric Acid, no gene assigned.
- Glycerol 2-Phosphate ⇌ Glycerol 3-phosphate in the cytosol. Formation of Glycerol-3-Phosphate, no gene assigned.
- Nicotinic acid mononucleotide [extracellular space] ⇌ Nicotinic acid mononucleotide [cytosol]. Transport of Nicotinate D-Ribonucleotide, no gene assigned.
- Orotidylic acid [extracellular space] ⇌ Orotidylic acid [cytosol]. Transport of Orotidylic Acid, no gene assigned.